AGORA2 Clostridium perfringens B str ATCC 3626: Arginine and proline metabolism
Organism: Clostridium perfringens B str ATCC 3626
22 reactions and 45 genes.

1. 1-Pyrroline-4-hydroxy-2-carboxylate aminohydrolase (decyclizing) (1P4H2CBXLAH), EC 3.5.4.22
   1-Pyrroline-4-hydroxy-2-carboxylate + H2O + H+ <-> 2,5-Dioxopentanoate + Ammonium  (cytosol)
   Genes: AC1_RS08065

2. 5-deoxyadenosine nuclosidase (5DOAN)
   5-Deoxyadenosine + H2O -> 5-deoxyribose + Adenine  (cytosol)

3. Adenosylmethionine Decarboxylase (ADMDC), EC 4.1.1.50
   S-Adenosyl-L-methionine + H+ -> S-Adenosylmethioninamine + CO2  (cytosol)
   Genes: AC1_RS01400

4. Arginine deiminase (ARGDA), EC 3.5.3.6
   L-arginine + H2O -> L-citrulline + Ammonium  (cytosol)
   Genes: (AC1_RS07870 or WP_003457560.1) or (AC1_RS07870 or WP_003457560.1)

5. arginine decarboxylase (ARGDC), EC 4.1.1.19
   L-arginine + H+ -> agmatinium(2+) + CO2  (cytosol)
   Genes: I6G60_RS13745 or AC1_RS01395

6. agmatinase (AGMT), EC 3.5.3.11
   agmatinium(2+) + H2O -> Putrescine + Urea  (cytosol)
   Genes: WP_003455394.1 or AC1_RS01385

7. 4-Guanidinobutanoate amidinohydrolase (4GBTAH)
   4-Guanidinobutanoate + H2O <-> 4-Aminobutanoate + Urea  (cytosol)
   Genes: AC1_RS06155 or WP_003452996.1

8. L-Arginine:glycine amidinotransferase (ARGAMDTR)
   4-Aminobutanoate + L-arginine <-> 4-Guanidinobutanoate + Ornithine  (cytosol)
   Genes: WP_003453088.1 or AC1_RS06455

9. urease (UREA), EC 3.5.1.5
   H2O + 2 H+ + Urea -> CO2 + 2 Ammonium  (cytosol)
   Genes: ((AC1_RS17695 or AC1_RS11980) and (AC1_RS17690 or AC1_RS11985) and AC1_RS11975) or ((AC1_RS11965 or WP_003459092.1) and (AC1_RS11970 or WP_003459088.1) and (WP_003459097.1 or AC1_RS11955) and (WP_042266563.1 or AC1_RS11960))

10. Carbamate kinase (CBMKr), EC 2.7.2.2
   ATP + CO2 + Ammonium <-> ADP + Carbamoyl phosphate + 2 H+  (cytosol)
   Genes: AC1_RS07885 or arcC

11. N-acetylornithine carbamoyltransferase (ACOCT), EC 2.1.3.9
   N(2)-acetyl-L-ornithine + Carbamoyl phosphate -> N-Acetyl-L-citrulline + phosphate  (cytosol)
   Genes: I6G60_RS14980 or I6G60_RS14975

12. Creatinine iminohydrolase (CRTNIH)
   creatinine + H2O + H+ <-> N-Methylhydantoin + Ammonium  (cytosol)
   Genes: AC1_RS08075

13. L-Erythro-4-Hydroxyglutamate:2-Oxoglutarate Aminotransferase (EHGLAT), EC 2.6.1.1
   2-Oxoglutarate + erythro-4-hydroxy-L-glutamate(1-) -> 4-hydroxy-2-oxoglutarate(2-) + L-glutamate  (cytosol)
   Genes: AC1_RS02530 or WP_003455068.1 or I6G60_RS06990 or AC1_RS00335 or AC1_RS13865

14. 2-dehydro-3-deoxy-phosphogluconate aldolase (DDPGA), EC 4.1.2.14
   4-hydroxy-2-oxoglutarate(2-) <-> glyoxylate + Pyruvate  (cytosol)
   Genes: (AC1_RS02295 and AC1_RS02295) or AC1_RS02295

15. glutamate 5-kinase (GLU5K), EC 2.7.2.11
   ATP + L-glutamate -> ADP + L-Glutamate 5-phosphate  (cytosol)
   Genes: proB or AC1_RS05905

16. Glutamate-5-semialdehyde dehydrogenase, reversible (G5SDr), EC 1.2.1.41
   L-Glutamate 5-phosphate + H+ + NADPH <-> L-Glutamate 5-semialdehyde + NADP+ + phosphate  (cytosol)
   Genes: AC1_RS05900

17. gamma-glutamyl-gamma aminobutyric acid dehydrogenase (GGGABADr), EC 1.2.1.-
   gamma-glutamyl-gamma-butyraldehyde + H2O + NADP+ <-> gamma-glutamyl-gamma aminobutyric acid + 2 H+ + NADPH  (cytosol)
   Genes: AC1_RS00075 or WP_003455031.1

18. Gamma-glutamyl-gamma aminobutyric acid dehydrogenase, NAD (GGGABARr), EC 1.2.1.-
   gamma-glutamyl-gamma-butyraldehyde + H2O + NAD+ <-> gamma-glutamyl-gamma aminobutyric acid + 2 H+ + NADH  (cytosol)
   Genes: WP_003455031.1 or AC1_RS00075

19. methylthioadenosine nucleosidase (MTAN), EC 3.2.2.16
   5-Methylthioadenosine + H2O -> 5-Methylthio-D-ribose + Adenine  (cytosol)
   Genes: (AC1_RS10580 or AC1_RS09550) and (AC1_RS10580 or AC1_RS09550)

20. L-ProlineNADP+ 5-oxidoreductase (P5CRyr), EC 1.5.1.2
   NADP+ + L-proline <-> 1-Pyrroline-5-carboxylate + 2 H+ + NADPH  (cytosol)
   Genes: proC or AC1_RS14535

21. L-ProlineNAD+ 5-Oxidoreductase (PRO1x), EC 1.5.1.2, 1.5.99.8
   NAD+ + L-proline -> 1-Pyrroline-5-carboxylate + 2 H+ + NADH  (cytosol)
   Genes: proC or AC1_RS14535

22. Succinylarginine dihydrolase (SADH), EC 2.6.1.69
   2 H2O + 2 H+ + N2-Succinyl-L-arginine -> CO2 + 2 Ammonium + N2-Succinyl-L-ornithine  (cytosol)
   Genes: WP_003457560.1 or AC1_RS07870

Genes: AC1_RS08065, AC1_RS06155, WP_003452996.1, I6G60_RS14980, I6G60_RS14975, AC1_RS01400, WP_003455394.1, AC1_RS01385, WP_003453088.1, AC1_RS06455, AC1_RS07870, WP_003457560.1, I6G60_RS13745, AC1_RS01395, AC1_RS07885, arcC, AC1_RS08075, AC1_RS02295, AC1_RS02530, WP_003455068.1, I6G60_RS06990, AC1_RS00335, AC1_RS13865, AC1_RS05900, AC1_RS00075, WP_003455031.1, proB, AC1_RS05905, AC1_RS10580, AC1_RS09550, proC, AC1_RS14535, AC1_RS17695, AC1_RS11980, AC1_RS17690, AC1_RS11985, AC1_RS11975, AC1_RS11965, WP_003459092.1, AC1_RS11970, WP_003459088.1, WP_003459097.1, AC1_RS11955, WP_042266563.1, AC1_RS11960